Phosphatidylcholine Biosynthesis PC(22:4(7Z,10Z,13Z,16Z)/18:4(6Z,9Z,12Z,15Z)) (SMP0014893, PW015764)

Organism: Homo sapiens
Category: Metabolite Pathway / Metabolic

Description
Phosphatidylcholines (PC) are a class of phospholipids that incorporate a phosphocholine headgroup into a diacylglycerol backbone. They are the most abundant phospholipid in eukaryotic cell membranes and has both structural and signalling roles. In eukaryotes, there exist two phosphatidylcholine biosynthesis pathways: the Kennedy pathway and the methylation pathway. The Kennedy pathway begins with the direct phosphorylation of free choline into phosphocholine followed by conversion into CDP-choline and subsequently phosphatidylcholine. It is the major synthesis route in animals. The methylation pathway involves the 3 successive methylations of phosphatidylethanolamine to form phosphatidylcholine. The first reaction of the Kennedy pathway involves the cytosol-localized enzyme choline/ethanolamine kinase catalyzing the conversion of choline into phosphocholine. Second, choline-phosphate cytidylyltransferase, localized to the endoplasmic reticulum membrane, catalyzes the conversion of phosphocholine to CDP-choline. Last, choline/ethanolaminephosphotransferase catalyzes phosphatidylcholine biosynthesis from CDP-choline. It requires either magnesium or manganese ions as cofactors. A parallel Kennedy pathway forms phosphatidylethanolamine from ethanolamine - the only difference being a different enzyme, ethanolamine-phosphate cytidylyltransferase, catalyzing the second step. Phosphatidylethanolamine is also synthesized from phosphatidylserine in the mitochondrial membrane by phosphatidylserine decarboxylase. Phosphatidylethanolamine funnels into the methylation pathway in which phosphatidylethanolamine N-methyltransferase (PEMT) then catalyzes three sequential N-methylation steps to convert phosphatidylethanolamine to phosphatidylcholine. PEMT uses S-adenosyl-L-methionine as a methyl donor.

Proteins
Phosphatidylethanolamine N-methyltransferase (PEMT, Q9UBM1); Phosphatidylserine decarboxylase proenzyme (PISD, Q9UG56); Ethanolamine-phosphate cytidylyltransferase (PCYT2, Q99447); Choline/ethanolaminephosphotransferase 1 (CEPT1, Q9Y6K0); Choline kinase alpha (CHKA, P35790); Choline-phosphate cytidylyltransferase A (PCYT1A, P49585)

Metabolites
Adenosine diphosphate; Adenosine triphosphate; CDP-Choline; CDP-Ethanolamine; Carbon dioxide; Choline; Cytidine monophosphate; Cytidine triphosphate; DG(22:4(7Z,10Z,13Z,16Z)/18:4(6Z,9Z,12Z,15Z)/0:0); Ethanolamine; Hydrogen Ion; O-Phosphoethanolamine; PC(22:4(7Z,10Z,13Z,16Z)/18:4(6Z,9Z,12Z,15Z)); PE(22:4(7Z,10Z,13Z,16Z)/18:4(6Z,9Z,12Z,15Z)); PE-NMe(22:4(7Z,10Z,13Z,16Z)/18:4(6Z,9Z,12Z,15Z)); PE-NMe2(22:4(7Z,10Z,13Z,16Z)/18:4(6Z,9Z,12Z,15Z)); PS(22:4(7Z,10Z,13Z,16Z)/18:4(6Z,9Z,12Z,15Z)); Phosphorylcholine; Pyrophosphate; S-Adenosylhomocysteine; S-Adenosylmethionine

Steps
1. PS(22:4(7Z,10Z,13Z,16Z)/18:4(6Z,9Z,12Z,15Z)) => Carbon dioxide + PE(22:4(7Z,10Z,13Z,16Z)/18:4(6Z,9Z,12Z,15Z)); catalyst: Phosphatidylserine decarboxylase proenzyme (PISD)
2. PE(22:4(7Z,10Z,13Z,16Z)/18:4(6Z,9Z,12Z,15Z)) + S-Adenosylmethionine => S-Adenosylhomocysteine + PE-NMe(22:4(7Z,10Z,13Z,16Z)/18:4(6Z,9Z,12Z,15Z)); catalyst: Phosphatidylethanolamine N-methyltransferase (PEMT)
3. PE-NMe(22:4(7Z,10Z,13Z,16Z)/18:4(6Z,9Z,12Z,15Z)) + S-Adenosylmethionine => S-Adenosylhomocysteine + PE-NMe2(22:4(7Z,10Z,13Z,16Z)/18:4(6Z,9Z,12Z,15Z)); catalyst: Phosphatidylethanolamine N-methyltransferase (PEMT); EC 2.1.1.71
4. PE-NMe2(22:4(7Z,10Z,13Z,16Z)/18:4(6Z,9Z,12Z,15Z)) + S-Adenosylmethionine => S-Adenosylhomocysteine + PC(22:4(7Z,10Z,13Z,16Z)/18:4(6Z,9Z,12Z,15Z)); catalyst: Phosphatidylethanolamine N-methyltransferase (PEMT); EC 2.1.1.71
5. Ethanolamine + Adenosine triphosphate => Adenosine diphosphate + Hydrogen Ion + O-Phosphoethanolamine; catalyst: Choline kinase alpha (CHKA); EC 2.7.1.82
6. Cytidine triphosphate + O-Phosphoethanolamine => CDP-Ethanolamine + Pyrophosphate; catalyst: Ethanolamine-phosphate cytidylyltransferase (PCYT2); EC 2.7.7.14
7. CDP-Ethanolamine + DG(22:4(7Z,10Z,13Z,16Z)/18:4(6Z,9Z,12Z,15Z)/0:0) => Cytidine monophosphate + PE(22:4(7Z,10Z,13Z,16Z)/18:4(6Z,9Z,12Z,15Z)); catalyst: Choline/ethanolaminephosphotransferase 1 (CEPT1)
8. Choline + Adenosine triphosphate => Adenosine diphosphate + Phosphorylcholine; catalyst: Choline kinase alpha (CHKA)
9. Cytidine triphosphate + Phosphorylcholine => CDP-Choline + Pyrophosphate; catalyst: Choline-phosphate cytidylyltransferase A (PCYT1A); EC 2.7.7.15
10. DG(22:4(7Z,10Z,13Z,16Z)/18:4(6Z,9Z,12Z,15Z)/0:0) + CDP-Choline => Cytidine monophosphate + PC(22:4(7Z,10Z,13Z,16Z)/18:4(6Z,9Z,12Z,15Z)) + Hydrogen Ion; catalyst: Choline/ethanolaminephosphotransferase 1 (CEPT1)

References
PMID 19915674, PMID 22791820, PMID 10893425, PMID 24387990, PMID 24387991, PMID 7918629, PMID 9083101, PMID 14702039